Alternate Carbon Metabolism in an organism or community that the file does not name
Subsystem of iSMUL-20150609-smul33 (euba/BacArena), a genome-scale metabolic model of an organism or community that the file does not name. It holds 11 reactions and 14 genes.

reaction | equation | compartment | EC | gene rule | PMID
A5PISO: Arabinose-5-phosphate isomerase EC-5.3.1.13 | D-ribulose 5-phosphate → D-arabinose 5-phosphate | cytosol | 5.3.1.13 | SMUL_0118 | -
PGLYCP: phosphoglycolate phosphatase EC-3.1.3.18 | H2O + 2-phosphoglycolate → phosphate + glycolate | cytosol | 3.1.3.18 | SMUL_1439 or SMUL_2668 | -
TARTD: L(+)-Tartrate dehydratase EC-4.2.1.32 | L-tartrate → H2O + oxaloacetate | cytosol | 4.2.1.32 | (SMUL_0015 and SMUL_0016) or (SMUL_1679 and SMUL_1680) | -
ALDD2x: aldehyde dehydrogenase (NAD+) EC-1.2.1.3 | H2O + acetaldehyde + NAD+ → NADH + acetate + 2 H+ | cytosol | 1.2.1.3, 1.2.1.5 | SMUL_3037 or SMUL_0213 | -
PPAKr: propionate kinase EC-2.7.2.15 | propanoate + ATP → propanoyl phosphate + ADP | cytosol | 2.7.2.15 | SMUL_1484 | -
MCITL2: Methylisocitrate lyase EC-4.1.3.30 | (2R,3S)-2-methylisocitrate → pyruvate + succinate | cytosol | 4.1.3.30 | SMUL_2196 | -
PTA2: phosphate propanoyltransferase EC-2.3.1.222 | propionyl-CoA + phosphate → propanoyl phosphate + CoA | cytosol | 2.3.1.222, 2.3.1.8 | - | -
PACCOAL: phenylacetate-CoA ligase EC-6.2.1.30 | ATP + phenylacetate + CoA → AMP + phenylacetyl-CoA + diphosphate | cytosol | 6.2.1.30 | SMUL_1373 or SMUL_1375 or SMUL_2095 | -
GLYK: glycerol kinase | Glycerol + ATP → H+ + sn-glycerol 3-phosphate + ADP | cytosol | 2.7.1.30 | - | -
G3PD2: glycerol-3-phosphate dehydrogenase (NADP) | NADP+ + sn-glycerol 3-phosphate ⇌ H+ + dihydroxyacetone phosphate + NADPH | cytosol | 1.1.1.94 | - | -
UDPG4E: UDPglucose 4-epimerase | UDP-α-D-glucose ⇌ UDP-α-D-galactose | cytosol | 5.1.3.2 | - | -